Phosphonate and phosphinate metabolism in Lactiplantibacillus plantarum
Subsystem of Lactobacillus plantarum strain MHO2.5 (Tjmoutinho/Lactobacillus), a genome-scale metabolic model of Lactiplantibacillus plantarum. It holds 3 reactions and 3 genes.
The model file names no subsystems; reactions are grouped by the subsystem or pathway that their identifiers have in BiGG, VMH, KEGG or MetaCyc, so a group may be only a fragment of its pathway.

1. CTP:ethanolamine-phosphate cytidylyltransferase, EC 2.7.7.14
   CTP + Ciliatine <=> PPi + H+ + CMPciliatine  (cytosol)
   Genes: 1590_._337_._peg_._857

2. (2-Aminoethyl)phosphonate:pyruvate aminotransferase, EC 2.6.1.37
   Pyruvate + Ciliatine <=> L-Alanine + Phosphonoacetaldehyde  (cytosol)
   Genes: 1590_._337_._peg_._661

3. 2-Phosphonoacetaldehyde phosphonohydrolase, EC 3.11.1.1
   H2O + Phosphonoacetaldehyde => Phosphate + H+ + Acetaldehyde  (cytosol)
   Genes: 1590_._337_._peg_._662

Genes: 1590_._337_._peg_._857, 1590_._337_._peg_._662, 1590_._337_._peg_._661